pyruvate fermentation to ethanol II in an organism or community that the file does not name
Subsystem of C_symbiosum (DriesClose/Validation-PaRMMoSaHN), a genome-scale metabolic model of an organism or community that the file does not name. It holds 18 reactions and 12 genes.

1. pyruvate:thiamin diphosphate acetaldehydetransferase (decarboxylating), EC 2.2.1.6, 4.1.3.18
   H+ + Pyruvate + TPP → CO2 + 2-Hydroxyethyl-ThPP  (cytosol)
   Genes: NOEMGP_05725 and (NOEMGP_08395 or NOEMGP_08555 or NOEMGP_13020 or NOEMGP_13055 or NOEMGP_20030)
   KEGG R00014; MetaNetX MNXR102428

2. Ethanol:NAD+ oxidoreductase, EC 1.1.1.1
   NAD + Ethanol ⇌ H+ + NADH + Acetaldehyde  (cytosol)
   Genes: NOEMGP_11310 or NOEMGP_12930
   KEGG R00754; MetaNetX MNXR95725

3. Glycerol:NAD+ oxidoreductase, EC 1.1.1.1
   NAD + Glycerol ⇌ H+ + NADH + D-Glyceraldehyde  (cytosol)
   Genes: NOEMGP_00940 or NOEMGP_11310 or NOEMGP_12930
   KEGG R01036; MetaNetX MNXR95709

4. Retinol:NAD+ oxidoreductase, EC 1.1.1.1
   NAD + Retinol ⇌ H+ + NADH + Retinal  (cytosol)
   Genes: NOEMGP_11310 or NOEMGP_12930
   KEGG R02124; MetaNetX MNXR103439

5. Propane-1,3-diol:NAD+ 1-oxidoreductase, EC 1.1.1.1
   H+ + NADH + Propanal ⇌ NAD + Optal  (cytosol)
   Genes: NOEMGP_07960 or NOEMGP_11310 or NOEMGP_12930 or NOEMGP_14250 or NOEMGP_14885
   KEGG R02377; MetaNetX MNXR95727

6. Phenylethylalcohol:NAD+ oxidoreductase, EC 1.1.1.1
   NAD + 2-phenylethanol ⇌ H+ + NADH + alpha-Tolualdehyde  (cytosol)
   Genes: NOEMGP_11310 or NOEMGP_12930
   KEGG R02611; MetaNetX MNXR95722

7. 4-Hydroxyphenylethanol:NAD+ oxidoreductase, EC 1.1.1.1
   NAD + Tyrosol ⇌ H+ + NADH + 4-Hydroxyphenylacetaldehyde  (cytosol)
   Genes: NOEMGP_11310 or NOEMGP_12930
   KEGG R04304; MetaNetX MNXR108795

8. rxn03282, EC 1.1.1.1
   NAD + 5beta-Cholestane-3alpha,7alpha,26-triol ⇌ H+ + NADH + 3alpha,7alpha-Dihydroxy-5beta-cholestan-26-al  (cytosol)
   Genes: NOEMGP_11310 or NOEMGP_12930
   KEGG R04805; MetaNetX MNXR109129

9. 3,4-Dihydroxyphenylethyleneglycol:NAD+ oxidoreductase, EC 1.1.1.1
   NAD + 3,4-Dihydroxyphenylethyleneglycol ⇌ H+ + NADH + 3,4-Dihydroxymandelaldehyde  (cytosol)
   Genes: NOEMGP_11310 or NOEMGP_12930
   KEGG R04880; MetaNetX MNXR94833

10. 3-Methylbutanol:NAD(P) oxidoreductase, EC 1.1.1.1
   NAD + Isoamyl alcohol ⇌ H+ + NADH + 3-Methylbutanal  (cytosol)
   Genes: NOEMGP_11310 or NOEMGP_12930
   MetaNetX MNXR95720

11. 1-hydroxymethylnaphthalene:NAD+ oxidoreductase, EC 1.1.1.1
   NAD + 1-Naphthalenemethanol ⇌ H+ + NADH + 1-Naphthaldehyde  (cytosol)
   Genes: NOEMGP_11310 or NOEMGP_12930
   KEGG R06917; MetaNetX MNXR110642

12. (2-naphthyl)methanol:NAD+ oxidoreductase, EC 1.1.1.1
   NAD + (2-Naphthyl)methanol ⇌ H+ + NADH + 2-Naphthaldehyde  (cytosol)
   Genes: NOEMGP_11310 or NOEMGP_12930
   KEGG R06927; MetaNetX MNXR110652

13. Trichloroethanol:NAD+ oxidoreductase, EC 1.1.1.1
   H+ + NADH + Chloral hydrate → H2O + NAD + Trichloroethanol  (cytosol)
   Genes: NOEMGP_11310 or NOEMGP_12930
   KEGG R07105; MetaNetX MNXR110813

14. alcophosphamide:NAD+ oxidoreductase, EC 1.1.1.1
   H+ + NADH + Aldophosphamide ⇌ NAD + Alcophosphamide  (cytosol)
   Genes: NOEMGP_11310 or NOEMGP_12930
   KEGG R08281; MetaNetX MNXR111836

15. 2-phenyl-1,3-propanediol monocarbamate:NAD+ oxidoreductase, EC 1.1.1.1
   NAD + 2-Phenyl-1,3-propanediol monocarbamate ⇌ H+ + NADH + 3-Carbamoyl-2-phenylpropionaldehyde  (cytosol)
   Genes: NOEMGP_11310 or NOEMGP_12930
   KEGG R08306; MetaNetX MNXR111858

16. 4-hydroxy-5-phenyltetrahydro-1,3-oxazin-2-one:NAD+ oxidoreductase, EC 1.1.1.1
   NAD + 4-Hydroxy-5-phenyltetrahydro-1,3-oxazin-2-one ⇌ H+ + NADH + 5-Phenyl-1,3-oxazinane-2,4-dione  (cytosol)
   Genes: NOEMGP_11310 or NOEMGP_12930
   KEGG R08310; MetaNetX MNXR111862

17. trans-3-Chloro-2-propene-1-ol:NAD+ oxidoreductase, EC 1.1.1.1
   NAD + trans-3-Chloro-2-propene-1-ol ⇌ H+ + NADH + 3-Chloroallyl aldehyde  (cytosol)
   Genes: NOEMGP_11310 or NOEMGP_12930
   KEGG R05233; MetaNetX MNXR109409

18. cis-3-Chloro-2-propene-1-ol:NAD+ oxidoreductase, EC 1.1.1.1
   NAD + cis-3-Chloro-2-propene-1-ol ⇌ H+ + NADH + cis-3-Chloroallyl aldehyde  (cytosol)
   Genes: NOEMGP_11310 or NOEMGP_12930
   KEGG R05234; MetaNetX MNXR109410

Genes: NOEMGP_05725, NOEMGP_08395, NOEMGP_08555, NOEMGP_13020, NOEMGP_13055, NOEMGP_20030, NOEMGP_11310, NOEMGP_12930, NOEMGP_00940, NOEMGP_07960, NOEMGP_14250, NOEMGP_14885